One subsystem of model_rs_dm (Subasree514/Flux_Simulations), a genome-scale metabolic model of an organism or community that the file does not name: 4 reactions.

reaction | equation | compartment | EC | gene rule | PMID
3.2.1.48-RXN:NIL | Sucrose + H2O => FRU + beta-D-Glucose | cytoplasm | 3.2.1.26 | - | -
FRUCTOKINASE-RXN:Fructokinase | ATP + FRU => ADP + FRUCTOSE-6P + H+ | cytoplasm | 2.7.1.4 | - | -
3.2.1.48-RXN:NIL | Sucrose + H2O => FRU + beta-D-Glucose | vacuole | 3.2.1.26 | - | -
SUCROSE-SYNTHASE-RXN:Sucrose synthase | H+ + Sucrose + UDP => FRU + UDP_GLUCOSE | cytoplasm | 2.4.1.13 | - | -

Subsystem: sucrose degradation III (sucrose invertase)